One subsystem of 2016_01_26_model (marichards/methanococcus), a genome-scale metabolic model of an organism or community that the file does not name: 8 reactions and 4 genes.

1. 5-amino-6-(5-phosphoribitylamino)uracil:NADP+ 1'-oxidoreductase, EC 1.1.1.193
   NADP + 5-Amino-6--5-phosphoribitylaminouracil ⇌ H+ + NADPH + 5-Amino-6--5-phosphoribosylaminouracil  (cytosol)
   Genes: mmp1348
   KEGG R03458

2. 3,4-Dihydroxy-2-butanone 4-phosphate synthase, EC 4.1.99.12
   D-Ribulose5-phosphate → H+ + Formate + 3-4-dihydroxy-2-butanone4-phosphate  (cytosol)
   Genes: mmp0183
   KEGG R07281

3. 6,7-Dimethyl-8-(1-D-ribityl)lumazine:6,7-dimethyl-8-(1-D-ribityl), EC 2.5.1.9
   4--1-D-Ribitylamino-5-aminouracil + 3-4-dihydroxy-2-butanone4-phosphate ⇌ H+ + 2 H2O + Phosphate + 6-7-Dimethyl-8--1-D-ribityllumazine  (cytosol)
   Genes: mmp0050
   KEGG R04457

4. 6,7-Dimethyl-8-(1-D-ribityl)lumazine:6,7-dimethyl-8-(1-D-ribityl), EC 2.5.1.9
   2 6-7-Dimethyl-8--1-D-ribityllumazine → 4--1-D-Ribitylamino-5-aminouracil + Riboflavin  (cytosol)
   Genes: mmp0180
   KEGG R00066

5. GTP 7,8-8,9-dihydrolase (pyrophosphate-forming), EC 3.5.4.25
   3 H2O + GTP → H+ + Formate + PPi + 2,5-Diamino-6-(5'-phosphoribosylamino)-4-pyrimidineone  (cytosol)
   Genes: mmp0183
   KEGG R00425

6. 2,5-Diamino-6-hydroxy-4-(5-phosphoribosylamino)-pyrimidine, EC 3.5.4.26
   H+ + H2O + 2,5-Diamino-6-(5'-phosphoribosylamino)-4-pyrimidineone → NH3 + 5-Amino-6--5-phosphoribosylaminouracil  (cytosol)
   Genes: mmp1348
   KEGG R03459

7. pyrimidine phosphatase, EC 3.1.3.-
   H2O + 5-Amino-6--5-phosphoribitylaminouracil → H+ + Phosphate + 4--1-D-Ribitylamino-5-aminouracil  (cytosol)
   KEGG R07280

8. ATP:FMN adenylyltransferase, EC 2.7.7.2
   ATP + FMN → PPi + FAD  (cytosol)
   KEGG R00161

Genes: mmp0180, mmp1348, mmp0050, mmp0183

Subsystem: Riboflavin, FMN, and FAD Metabolism